Cardiolipin Biosynthesis CL(12:0/20:1(13Z)/20:1(11Z)/20:1(11Z)) (PW008051)

Organism: Saccharomyces cerevisiae S288C
Source: YMDB

Proteins:
Probable 1-acyl-sn-glycerol-3-phosphate acyltransferase (SLC1, YDL052C, P33333); Glycerol-3-phosphate O-acyltransferase 1 (GPT1, YBL011W, P32784); Glycerol-3-phosphate O-acyltransferase 2 (GPT2, YKR067W, P36148); Lysophospholipid acyltransferase (ALE1, YOR175C, Q08548); CDP-diacylglycerol--glycerol-3-phosphate 3-phosphatidyltransferase (PGS1, YCL004W, P25578); Phosphatidate cytidylyltransferase (CDS1, YBR029C, P38221); Cardiolipin synthase (CRD1, YDL142C, Q07560); Lipase 5 (TGL5, YOR081C, Q12043); Lipase 4 (TGL4, YKR089C, P36165); Phosphatidylglycerophosphatase GEP4, mitochondrial (GEP4, YHR100C, P38812); Taz1p (N1NWI7); Cld1p (N1P9W4); Mitochondrial distribution and morphology protein 35 (MDM35, YKL053C-A, O60200); Mitochondrial distribution and morphology protein 10 (MDM10, YAL010C, P18409); Maintenance of mitochondrial morphology protein 1 (MMM1, YLL006W, P41800); Mitochondrial distribution and morphology protein 34 (MDM34, YGL219C, P53083); Phosphatidate cytidylyltransferase, mitochondrial (TAM41, YGR046W, P53230); Protein UPS1, mitochondrial (UPS1, YLR193C, Q05776); Lysophosphatidic acid:oleoyl-CoA acyltransferase 1 (LOA1, YPR139C, Q06508); Mitochondrial distribution and morphology protein 12 (MDM12, YOL009C, Q92328)

Metabolites:
Coenzyme A; Glycerol 3-phosphate; Pyrophosphate; LPA(16:0/0:0); Cytidine triphosphate; Palmityl-CoA; Dihydroxyacetone phosphate; Cytidine monophosphate; NADPH; NADP; hexadec-2-enoyl-CoA; palmitoyl-CoA; hydron; water; phosphate; PA(16:0/16:1(9Z)); CL(12:0/20:1(13Z)/20:1(11Z)/20:1(11Z)); 1-MLCL(0:0/16:0/16:0/16:0); 2-MLCL(16:0/16:0/16:0/0:0); CDP-DG(12:0/20:1(13Z)); CDP-DG(20:1(11Z)/20:1(11Z)); PA(12:0/20:1(13Z)); PGP(12:0/20:1(13Z)); PG(12:0/20:1(13Z)); Glycerone phosphate

Reactions of these enzymes among the pathway's metabolites:
1. PA(12:0/20:1(13Z)) + Hydrogen Ion + Cytidine triphosphate => Pyrophosphate + CDP-DG(12:0/20:1(13Z)); enzyme: Phosphatidate cytidylyltransferase (CDS1), Phosphatidate cytidylyltransferase, mitochondrial (TAM41)
2. CDP-DG(12:0/20:1(13Z)) + Glycerol 3-phosphate => PGP(12:0/20:1(13Z)) + Hydrogen Ion + Cytidine monophosphate; enzyme: CDP-diacylglycerol--glycerol-3-phosphate 3-phosphatidyltransferase (PGS1)
3. PGP(12:0/20:1(13Z)) + Water => Phosphate + PG(12:0/20:1(13Z)); enzyme: Phosphatidylglycerophosphatase GEP4, mitochondrial (GEP4)
4. PG(12:0/20:1(13Z)) + CDP-DG(20:1(11Z)/20:1(11Z)) => Cytidine monophosphate + Hydrogen Ion + CL(12:0/20:1(13Z)/20:1(11Z)/20:1(11Z)); enzyme: Cardiolipin synthase (CRD1)
5. CL(12:0/20:1(13Z)/20:1(11Z)/20:1(11Z)) => 1-MLCL(0:0/16:0/16:0/16:0); enzyme: Cld1p (N1P9W4)
6. 2-MLCL(16:0/16:0/16:0/0:0) => CL(12:0/20:1(13Z)/20:1(11Z)/20:1(11Z)); enzyme: Taz1p (N1NWI7)